Generated from BioCyc Pathway/Genome Database (bernardnguyen/RetSynth): glucosinolate biosynthesis from tryptophan
Organism: an organism or community that the file does not name
6 reactions and 4 genes.

1. RXN-11413
   (Z)-indol-3-ylacetaldoxime + NADP+ → indole-3-acetonitrile oxide + NADPH + H+  (CCO-CYTOSOL)
   Genes: AT4G31500

2. RXN-11421
   indole-3-acetonitrile oxide + glutathione → indole-3-acetohydroximoyl-glutathione  (CCO-CYTOSOL)

3. RXN-11429
   indole-3-acetohydroximoyl-glutathione + H2O → indole-3-acetohydroximoyl-cysteinylglycine + L-glutamate  (CCO-CYTOSOL)

4. RXN-11437
   indole-3-acetohydroximoyl-cysteinylglycine + H2O → H+ + indolylmethylthiohydroximate + L-seryl-glycine  (CCO-CYTOSOL)
   Genes: AT2G20610

5. UDP-glucose:N-hydroxy-2-phenylethanethioamide, EC 2.4.1.195
   UDP-alpha-D-glucose + indolylmethylthiohydroximate → indolylmethyl-desulfoglucosinolate + UDP  (CCO-CYTOSOL)
   Genes: AT1G24100

6. rxn11704, EC 2.8.2.-
   indolylmethyl-desulfoglucosinolate + 3'-phosphoadenylyl-sulfate → adenosine 3',5'-bisphosphate + H+ + glucobrassicin  (CCO-CYTOSOL)
   Genes: AT1G74100

Genes: AT4G31500, AT1G24100, AT1G74100, AT2G20610